936153.3 (emmamglass/PATHGENN): D-Alanine metabolism
Organism: Enterococcus faecalis 62
3 reactions and 6 genes.
The model file names no subsystems; reactions are grouped by the subsystem or pathway that their identifiers have in BiGG, VMH, KEGG or MetaCyc, so a group may be only a fragment of its pathway.
The model names genes by KEGG entries, such as rrs:RoseRS_2559. These are probably homologs, not this organism's own genes.

1. ALAR, EC 5.1.1.1
   L-Alanine <-> D-Alanine  (cytosol)
   Genes: rrs:RoseRS_2559 or efa:EF0849

2. ALAALAr, EC 6.3.2.4
   ATP + 2 D-Alanine -> ADP + Phosphate + H+ + Ala-Ala  (cytosol)
   Genes: emt:CPZ25_010890 or efl:EF62_1216

3. D-Alanine:poly(ribitol phosphate) ligase (AMP-forming), EC 6.1.1.13
   (Ribitol phosphate)n + ATP + D-Alanine <-> O-D-Alanyl-poly(ribitol phosphate) + PPi + AMP + H+  (cytosol)
   Genes: efa:EF2749 or efa:EF2747